Isoquinoline alkaloid biosynthesis in Azobacteroides pseudotrichonymphae genomovar. CFP2
Subsystem of Path2Models BMID000000141233, a genome-scale metabolic model of Azobacteroides pseudotrichonymphae genomovar. CFP2. It holds 2 reactions and 3 genes.
The model assigns no subsystems; reactions are grouped by the KEGG pathway of their KEGG reaction, so a group may be only a fragment of its pathway. Arrows are two-way because the pipeline did not curate directions.

1. L-tyrosine:2-oxoglutarate aminotransferase, EC 2.6.1.1, 2.6.1.5, 2.6.1.57, 2.6.1.9
   2-oxoglutarate + L-tyrosine zwitterion <=> 3-(4-hydroxyphenyl)pyruvate + L-glutamate  (intracellular)
   Genes: CFPG_356 or CFPG_438 or CFPG_032

2. L-Tyrosine:oxygen oxidoreductase (deaminating), EC 1.4.3.2
   H(+) + H2O + dioxygen + L-tyrosine zwitterion <=> H(+) + NH4(+) + 3-(4-hydroxyphenyl)pyruvate + hydrogen peroxide  (intracellular)
   Genes: CFPG_032 or CFPG_356 or CFPG_438

Genes: CFPG_356, CFPG_438, CFPG_032